Reactions with no subsystem in Lactiplantibacillus plantarum subsp. plantarum (part 2 of 2)
Subsystem of Lactobacillus plantarum subsp. plantarum ST-III (Tjmoutinho/Lactobacillus), a genome-scale metabolic model of Lactiplantibacillus plantarum subsp. plantarum. It holds 285 reactions and 249 genes.

reaction | equation | compartment | EC | gene rule | PMID
12-methyl-trans-tetra-dec-2-enoyl-ACP:NAD+ oxidoreductase (A-specific) | NADH + H+ + 12-methyl-trans-tetra-dec-2-enoyl-ACP => NAD + 12-methyl-tetra-decanoyl-ACP | cytosol | 1.3.1.0 | 889932_._4_._peg_._1371 | -
12-methyl-tetra-decanoyl-ACP:malonyl-[acyl-carrier-protein] C-acyltransferase (decarboxylating) | Malonyl-acyl-carrierprotein- + 12-methyl-tetra-decanoyl-ACP => CO2 + ACP + 14-methyl-3-oxo-hexa-decanoyl-ACP | cytosol | 2.3.1.0 | (889932_._4_._peg_._1360 or 889932_._4_._peg_._490) and 889932_._4_._peg_._1364 | -
14-methyl-3-oxo-hexa-decanoyl-ACP:NADP+ oxidoreductase | NADPH + H+ + 14-methyl-3-oxo-hexa-decanoyl-ACP => NADP + 14-methyl-3-hydroxy-hexa-decanoyl-ACP | cytosol | 1.1.1.0 | - | -
14-methyl-3-hydroxy-hexa-decanoyl-ACP hydro-lyase | 14-methyl-3-hydroxy-hexa-decanoyl-ACP => H2O + 14-methyl-trans-hexa-dec-2-enoyl-ACP | cytosol | 4.2.1.0 | - | -
14-methyl-trans-hexa-dec-2-enoyl-ACP:NAD+ oxidoreductase (A-specific) | NADH + H+ + 14-methyl-trans-hexa-dec-2-enoyl-ACP => NAD + 14-methyl-hexa-decanoyl-ACP | cytosol | 1.3.1.0 | 889932_._4_._peg_._1371 | -
DNA replication | => DNA replication | cytosol | - | 889932_._4_._peg_._1 and 889932_._4_._peg_._1221 and 889932_._4_._peg_._1312 and 889932_._4_._peg_._1328 and 889932_._4_._peg_._1506 and 889932_._4_._peg_._1507 and 889932_._4_._peg_._1515 and 889932_._4_._peg_._1540 and 889932_._4_._peg_._1549 and 889932_._4_._peg_._1550 and 889932_._4_._peg_._1557 and 889932_._4_._peg_._1792 and 889932_._4_._peg_._2 and 889932_._4_._peg_._531 and 889932_._4_._peg_._537 and 889932_._4_._peg_._6 and 889932_._4_._peg_._7 and 889932_._4_._peg_._9 and 889932_._4_._peg_._932 | -
ATP:guanidinoethyyl-methyl-phosphate phosphotransferase | ATP + Guanidinoethyl methyl phosphate <=> ADP + H+ + N'-Phosphoguanidinoethyl methyl phosphate | cytosol | 2.7.3.7 | 889932_._4_._peg_._665 | -
ATP:D-ribose-5-phosphate 1-phosphotransferase | ATP + H+ + ribose-5-phosphate <=> ADP + Ribose 1,5-bisphosphate | cytosol | 2.7.1.18 | 889932_._4_._peg_._2017 | -
isopentadecanoyl-lipoteichoic acid synthesis (n=24), linked, glucose substituted | 24 UDP-glucose + Isopentadecanoyllipoteichoic acid (n=24), linked, unsubstituted <=> 24 UDP + Isopentadecanoyllipoteichoic acid (n=24), linked, glucose substituted | cytosol | 2.4.1.52 | 889932_._4_._peg_._1074 or 889932_._4_._peg_._1079 or 889932_._4_._peg_._1080 or 889932_._4_._peg_._1081 | -
isohexadecanoyl-phosphatidate cytidylyltransferase | CTP + 1,2-diisohexadecanoyl-sn-glycerol 3-phosphate <=> PPi + H+ + CDP-1,2-diisohexadecanoylglycerol | cytosol | 2.7.7.41 | 889932_._4_._peg_._1671 | -
rxn03463 | CMP-N-acetylneuraminate + GT1a <=> CMP + H+ + GQ1 | cytosol | 2.4.99.8 | 889932_._4_._peg_._1300 | -
Acylneuraminyl hydrolase | Neu5Ac + GT1b <=> H2O + GQ1 | cytosol | 3.2.1.18 | 889932_._4_._peg_._3029 | -
Lactose galactohydrolase | H2O + LACT <=> D-Glucose + Galactose | cytosol | 3.2.1.108, 3.2.1.23 | 889932_._4_._peg_._2905 or 889932_._4_._peg_._2891 or 889932_._4_._peg_._2906 or 889932_._4_._peg_._2891 | -
Maltodextrin glucosidase (maltopentaose) | H2O + Maltopentaose <=> D-Glucose + Maltotetraose | cytosol | - | 889932_._4_._peg_._145 or 889932_._4_._peg_._159 or 889932_._4_._peg_._163 | -
Maltodextrin glucosidase (maltohexaose) | H2O + Maltohexaose <=> D-Glucose + Maltopentaose | cytosol | - | 889932_._4_._peg_._145 or 889932_._4_._peg_._159 or 889932_._4_._peg_._163 | -
Maltodextrin glucosidase (maltotetraose) | H2O + Maltotetraose <=> D-Glucose + Amylotriose | cytosol | - | 889932_._4_._peg_._145 or 889932_._4_._peg_._159 or 889932_._4_._peg_._163 | -
D-glucose aldose-ketose-isomerase | D-Glucose <=> D-Fructose | cytosol | 5.3.1.5 | 889932_._4_._peg_._2100 | -
ATP:D-fructose 6-phosphotransferase | ATP + D-Fructose <=> ADP + H+ + D-fructose-6-phosphate | cytosol | 2.7.1.1, 2.7.1.4 | 889932_._4_._peg_._155 or 889932_._4_._peg_._2711 or 889932_._4_._peg_._3036 | -
ITP:D-fructose-6-phosphate 1-phosphotransferase | ITP + D-fructose-6-phosphate <=> H+ + IDP + D-fructose-1,6-bisphosphate | cytosol | 2.7.1.11 | 889932_._4_._peg_._1097 or 889932_._4_._peg_._823 | -
UTP:D-fructose-6-phosphate 1-phosphotransferase | UTP + D-fructose-6-phosphate <=> UDP + H+ + D-fructose-1,6-bisphosphate | cytosol | 2.7.1.11 | 889932_._4_._peg_._1097 or 889932_._4_._peg_._823 | -
ADP:D-fructose-6-phosphate 1-phosphotransferase | ADP + D-fructose-6-phosphate <=> AMP + 2 H+ + D-fructose-1,6-bisphosphate | cytosol | 2.7.1.146 | 889932_._4_._peg_._1900 or 889932_._4_._peg_._3058 | -
CTP:D-fructose-6-phosphate 1-phosphotransferase | CTP + D-fructose-6-phosphate <=> H+ + CDP + D-fructose-1,6-bisphosphate | cytosol | 2.7.1.11 | 889932_._4_._peg_._1097 or 889932_._4_._peg_._823 | -
D-Mannitol-1-phosphate:NAD+ 5-oxidoreductase | NAD + D-mannitol-1-phosphate <=> NADH + H+ + D-fructose-6-phosphate | cytosol | 1.1.1.17 | 889932_._4_._peg_._196 or 889932_._4_._peg_._196 | -
D-mannose-6-phosphate aldose-ketose-isomerase | D-mannose-6-phosphate <=> D-fructose-6-phosphate | cytosol | 5.3.1.8 | 889932_._4_._peg_._2020 | -
D-glucose-6-phosphate aldose-ketose-isomerase | D-glucose-6-phosphate <=> D-fructose-6-phosphate | cytosol | 5.3.1.9 | 889932_._4_._peg_._2100 | -
Maltodextrin glucosidase (maltoheptaose) | H2O + Maltoheptaose <=> D-Glucose + Maltohexaose | cytosol | - | 889932_._4_._peg_._145 or 889932_._4_._peg_._159 or 889932_._4_._peg_._163 | -
beta-glucosidase (methyl-alpha-D-glucoside) | H2O + alpha-Methyl-D-glucoside <=> D-Glucose + Methanol | cytosol | 3.2.1.21 | 889932_._4_._peg_._3029 | -
beta-glucosidase | H2O + beta-Methylglucoside <=> D-Glucose + Methanol | cytosol | 3.2.1.21 | 889932_._4_._peg_._3029 | -
Gal-beta1->3GalNAc-beta1->4Gal-beta1->4Glc-beta1->1'Cer galactohydrolase | H2O + GA1 <=> Galactose + GA2 | cytosol | 3.2.1.23 | 889932_._4_._peg_._2891 | -
rxn06752 | H2O + GM2 <=> Neu5Ac + GA2 | cytosol | 3.2.1.18 | 889932_._4_._peg_._3029 | -
rxn06394 | Neu5Ac + LacCer <=> H2O + GM3 | cytosol | 3.2.1.18 | 889932_._4_._peg_._3029 | -
rxn03467 | H2O + GT1b <=> Neu5Ac + GD1b | cytosol | 3.2.1.18 | 889932_._4_._peg_._3029 | -
rxn06760 | Neu5Ac + GM1 <=> H2O + GD1a | cytosol | 3.2.1.18 | 889932_._4_._peg_._3029 | -
rxn03185 | CMP-N-acetylneuraminate + GD1a <=> CMP + H+ + GT1b | cytosol | 2.4.99.8 | 889932_._4_._peg_._1300 | -
rxn06759 | CMP-N-acetylneuraminate + GM1 <=> CMP + H+ + GD1b | cytosol | 2.4.99.8 | 889932_._4_._peg_._1300 | -
ATP:nucleoside-phosphate phosphotransferase | ATP + Nucleoside phosphate <=> ADP + NDP | cytosol | 2.7.4.4 | 889932_._4_._peg_._1309 | -
myristoyl-lipoteichoic acid synthesis (n=24), unlinked, D-alanine substituted | 24 ATP + 24 D-Alanine + Myristoyllipoteichoic acid (n=24), linked, unsubstituted => 24 PPi + 24 AMP + 50 H+ + Myristoyllipoteichoic acid (n=24), linked, D-alanine substituted | cytosol | - | 889932_._4_._peg_._1641 | -
L-Serine hydro-lyase (adding homocysteine) | L-Serine + Homocysteine <=> H2O + Cystathionine | cytosol | 4.2.1.22 | 889932_._4_._peg_._214 or 889932_._4_._peg_._214 | -
CDP-diacylglycerol synthetase (n-C14:1) | CTP + 1,2-ditetradec-7-enoyl-sn-glycerol 3-phosphate <=> PPi + H+ + CDP-1,2-ditetradec-7-enoylglycerol | cytosol | 2.7.7.41 | 889932_._4_._peg_._1671 | -
NADH dehydrogenase (menaquinone-8 & 0 protons) | NADH + H+ + Menaquinone 8 => NAD + Menaquinol 8 | cytosol | 1.6.5.3 | 889932_._4_._peg_._265 | -
quinone reductase | NADH + H+ + 2-Demethylmenaquinone 8 <=> NAD + 2-Demethylmenaquinol 8 | cytosol | 1.6.5.2, 1.6.5.3 | 889932_._4_._peg_._265 | -
rxn02687 | NAD + (R)-Mandelate <=> NADH + H+ + Benzoylformate | cytosol | 1.1.1.379, 1.2.1.- | 889932_._4_._peg_._2153 | -
ATP:sedoheptulose 1-phosphotransferase | ATP + Volemulose <=> ADP + Sedoheptulose 1-phosphate | cytosol | 2.7.1.3 | 889932_._4_._peg_._723 | -
reduced-riboflavin:NAD+ oxidoreductase | NADH + 2 H+ + Riboflavin <=> NAD + Reduced riboflavin | cytosol | 1.5.1.30, 1.5.1.41 | 889932_._4_._peg_._1297 | -
2-Acetolactate carboxy-lyase | H+ + ALCTT => CO2 + ACTN | cytosol | 4.1.1.5 | 889932_._4_._peg_._1651 | -
NAD kinase (dTTP) | NAD + TTP <=> NADP + H+ + dTDP | cytosol | 2.7.1.23 | 889932_._4_._peg_._1872 | -
methionyl aminopeptidase | H2O + gly-pro-L => Glycine + L-Proline | cytosol | - | 889932_._4_._peg_._215 or 889932_._4_._peg_._1293 | -
isotetradecanoyl-phosphatidate cytidylyltransferase | CTP + 1,2-diisotetradecanoyl-sn-glycerol 3-phosphate <=> PPi + H+ + CDP-1,2-diisotetradecanoylglycerol | cytosol | 2.7.7.41 | 889932_._4_._peg_._1671 | -
lactate oxidation | L-Lactate + Ubiquinone-8 => Pyruvate + Ubiquinol-8 | cytosol | 1.1.2.3 | 889932_._4_._peg_._1032 or 889932_._4_._peg_._1991 or 889932_._4_._peg_._301 or 889932_._4_._peg_._445 or 889932_._4_._peg_._896 | -
2-Acetolactate pyruvate-lyase (carboxylating) | TPP + ALCTT <=> Pyruvate + 2-Hydroxyethyl-ThPP | cytosol | 2.2.1.6 | 889932_._4_._peg_._820 | -
Biuret amidohydrolase | H2O + H+ + Biuret <=> CO2 + NH3 + Urea | cytosol | 3.5.1.84 | 889932_._4_._peg_._1814 or 889932_._4_._peg_._2459 | -
D-ribose aldose-ketose-isomerase | D-Ribose <=> D-Ribulose | cytosol | 5.3.1.20 | 889932_._4_._peg_._1347 | -
isopentadecanoyl-lipoteichoic acid synthesis (n=24), unlinked, D-alanine substituted | 24 ATP + 24 D-Alanine + Isopentadecanoyllipoteichoic acid (n=24), linked, unsubstituted => 24 PPi + 24 AMP + 48 H+ + Isopentadecanoyllipoteichoic acid (n=24), linked, D-alanine substituted | cytosol | - | 889932_._4_._peg_._1641 | -
14-methyl-trans-pentadec-2-enoyl-ACP:NAD+ oxidoreductase (A-specific) | NADH + H+ + 14-methyl-trans-pentadec-2-enoyl-ACP => NAD + 14-methyl-pentadecanoyl-ACP | cytosol | 1.3.1.0 | 889932_._4_._peg_._1371 | -
Undecaprenyl-diphospho-N-acetylmuramoyl-(N-acetylglucosamine)- | ATP + NH3 + Undecaprenyl-diphospho-N-acetylmuramoyl-(N-acetylglucosamine)-L-alanyl-D-glutamyl-L-lysyl-D-alanyl-D-alanine => ADP + Phosphate + H+ + Undecaprenyl-diphospho-N-acetylmuramoyl-(N-acetylglucosamine)-L-alanyl-D-glutaminyl-L-lysyl-D-alanyl-D-alanine | cytosol | 6.3.1.2 | 889932_._4_._peg_._1281 | -
10-methyl-trans-undec-2-enoyl-ACP:NAD+ oxidoreductase (A-specific) | NADH + H+ + 10-methyl-trans-undec-2-enoyl-ACP => NAD + 10-methyl-undecanoyl-ACP | cytosol | 1.3.1.0 | 889932_._4_._peg_._1371 | -
10-methyl-undecanoyl-ACP:malonyl-[acyl-carrier-protein] C-acyltransferase (decarboxylating) | Malonyl-acyl-carrierprotein- + 10-methyl-undecanoyl-ACP => CO2 + ACP + 12-methyl-3-oxo-tridecanoyl-ACP | cytosol | 2.3.1.0 | (889932_._4_._peg_._1360 or 889932_._4_._peg_._490) and 889932_._4_._peg_._1364 | -
6-methyl-trans-hept-2-enoyl-ACP:NAD+ oxidoreductase (A-specific) | NADH + H+ + 6-methyl-trans-hept-2-enoyl-ACP => NAD + 6-methyl-heptanoyl-ACP | cytosol | 1.3.1.0 | 889932_._4_._peg_._1371 | -
6-methyl-heptanoyl-ACP:malonyl-[acyl-carrier-protein] C-acyltransferase (decarboxylating) | Malonyl-acyl-carrierprotein- + 6-methyl-heptanoyl-ACP => CO2 + ACP + 8-methyl-3-oxo-nonanoyl-ACP | cytosol | 2.3.1.0 | (889932_._4_._peg_._1360 or 889932_._4_._peg_._490) and 889932_._4_._peg_._1364 | -
guanylate kinase (GMP:dATP) | H+ + dATP + GMP <=> GDP + dADP | cytosol | - | 889932_._4_._peg_._1309 | -
rxn03282 | NAD + 5beta-Cholestane-3alpha,7alpha,26-triol <=> NADH + H+ + 3alpha,7alpha-Dihydroxy-5beta-cholestan-26-al | cytosol | 1.1.1.1 | 889932_._4_._peg_._1355 or 889932_._4_._peg_._2404 or 889932_._4_._peg_._2558 or 889932_._4_._peg_._280 or 889932_._4_._peg_._3060 | -
Isomaltose 6-alpha-D-glucanohydrolase | H2O + Brachiose => 2 D-Glucose | cytosol | 3.2.1.10 | 889932_._4_._peg_._145 or 889932_._4_._peg_._159 or 889932_._4_._peg_._163 | -
RNA transcription | => RNA transcription | cytosol | - | 889932_._4_._peg_._1327 and 889932_._4_._peg_._1610 and 889932_._4_._peg_._1664 and 889932_._4_._peg_._30 and 889932_._4_._peg_._3083 and 889932_._4_._peg_._31 and 889932_._4_._peg_._830 and 889932_._4_._peg_._831 and 889932_._4_._peg_._863 | -
farnesyl-diphosphate:farnesyl-diphosphate farnesyltransferase (4,4'-diapophytoene forming) | 2 PPi + 2 H+ + Dehydrosqualene => 2 Farnesyldiphosphate | cytosol | 2.5.1.96 | 889932_._4_._peg_._2739 | -
N-Methylhexanamide amidohydrolase | H2O + N-Methylhexanamide <=> Methanamine + Hexanoate | cytosol | 3.5.1.39 | 889932_._4_._peg_._1943 | -
CDP-diacylglycerol synthetase (n-C12:0) | CTP + 1,2-didodecanoyl-sn-glycerol 3-phosphate <=> PPi + H+ + CDP-1,2-didodecanoylglycerol | cytosol | 2.7.7.41 | 889932_._4_._peg_._1671 | -
alpha-D-Hexose 1-phosphate 1,6-phosphomutase | alpha-D-Hexose 1-phosphate <=> alpha-D-Hexose 6-phosphate | cytosol | 5.4.2.2 | 889932_._4_._peg_._25 or 889932_._4_._peg_._55 | -
Acetyl-CoA:maltose O-acetyltransferase | Acetyl-CoA + Maltose => CoA + Acetyl-maltose | cytosol | 2.3.1.79 | 889932_._4_._peg_._2956 | -
isotetradecanoyl-lipoteichoic acid synthesis (n=24), unlinked, D-alanine substituted | 24 ATP + 24 D-Alanine + Isotetradecanoyllipoteichoic acid (n=24), linked, unsubstituted => 24 PPi + 24 AMP + 48 H+ + Isotetradecanoyllipoteichoic acid (n=24), linked, D-alanine substituted | cytosol | - | 889932_._4_._peg_._1641 | -
aminopeptidase | H2O + Ala-Leu => L-Alanine + L-Leucine | cytosol | 3.4.13.18 | 889932_._4_._peg_._215 or 889932_._4_._peg_._1293 | -
Secondary_alcohol:NAD+ oxidoreductase | NAD + Secondary alcohol <=> NADH + H+ + Ketone | cytosol | 1.1.1.1 | 889932_._4_._peg_._1355 or 889932_._4_._peg_._2404 or 889932_._4_._peg_._2558 or 889932_._4_._peg_._280 or 889932_._4_._peg_._3060 | -
myristoyl-lipoteichoic acid synthesis (n=24), linked, glucose substituted | 24 UDP-glucose + Myristoyllipoteichoic acid (n=24), linked, unsubstituted <=> 24 UDP + Myristoyllipoteichoic acid (n=24), linked, glucose substituted | cytosol | 2.4.1.52 | 889932_._4_._peg_._1074 or 889932_._4_._peg_._1079 or 889932_._4_._peg_._1080 or 889932_._4_._peg_._1081 | -
Protein biosynthesis | => Protein biosynthesis | cytosol | - | (889932_._4_._peg_._1270 or 889932_._4_._peg_._513) and (889932_._4_._peg_._1423 or 889932_._4_._peg_._779) and (889932_._4_._peg_._1790 or 889932_._4_._peg_._1791) and (889932_._4_._peg_._1866 or 889932_._4_._peg_._850) and (889932_._4_._peg_._407 or 889932_._4_._peg_._824) and 889932_._4_._peg_._10 and 889932_._4_._peg_._1085 and 889932_._4_._peg_._1137 and 889932_._4_._peg_._12 and 889932_._4_._peg_._1222 and 889932_._4_._peg_._1224 and 889932_._4_._peg_._1225 and 889932_._4_._peg_._1259 and 889932_._4_._peg_._1260 and 889932_._4_._peg_._1290 and 889932_._4_._peg_._1292 and 889932_._4_._peg_._1313 and 889932_._4_._peg_._1321 and 889932_._4_._peg_._1332 and 889932_._4_._peg_._1336 and 889932_._4_._peg_._1612 and 889932_._4_._peg_._1613 and 889932_._4_._peg_._1620 and 889932_._4_._peg_._1627 and 889932_._4_._peg_._1628 and 889932_._4_._peg_._1676 and 889932_._4_._peg_._1789 and 889932_._4_._peg_._1842 and 889932_._4_._peg_._1924 and 889932_._4_._peg_._1960 and 889932_._4_._peg_._1970 and 889932_._4_._peg_._2351 and 889932_._4_._peg_._3084 and 889932_._4_._peg_._359 and 889932_._4_._peg_._379 and 889932_._4_._peg_._415 and 889932_._4_._peg_._452 and 889932_._4_._peg_._457 and 889932_._4_._peg_._507 and 889932_._4_._peg_._508 and 889932_._4_._peg_._519 and 889932_._4_._peg_._520 and 889932_._4_._peg_._8 and 889932_._4_._peg_._833 and 889932_._4_._peg_._834 and 889932_._4_._peg_._836 and 889932_._4_._peg_._837 and 889932_._4_._peg_._838 and 889932_._4_._peg_._839 and 889932_._4_._peg_._840 and 889932_._4_._peg_._841 and 889932_._4_._peg_._842 and 889932_._4_._peg_._843 and 889932_._4_._peg_._844 and 889932_._4_._peg_._845 and 889932_._4_._peg_._846 and 889932_._4_._peg_._847 and 889932_._4_._peg_._848 and 889932_._4_._peg_._849 and 889932_._4_._peg_._851 and 889932_._4_._peg_._852 and 889932_._4_._peg_._853 and 889932_._4_._peg_._854 and 889932_._4_._peg_._855 and 889932_._4_._peg_._856 and 889932_._4_._peg_._860 and 889932_._4_._peg_._861 and 889932_._4_._peg_._862 and 889932_._4_._peg_._864 and 889932_._4_._peg_._876 and 889932_._4_._peg_._877 and 889932_._4_._peg_._935 and 889932_._4_._peg_._936 and 889932_._4_._peg_._937 | -
CDP-diacylglycerol synthetase (n-C16:1) | CTP + 1,2-dihexadec-9-enoyl-sn-glycerol 3-phosphate <=> PPi + H+ + CDP-1,2-dihexadec-9-enoylglycerol | cytosol | 2.7.7.41 | 889932_._4_._peg_._1671 | -
anteisopentadecanoyl-phosphatidate cytidylyltransferase | CTP + 1,2-dianteisopentadecanoyl-sn-glycerol 3-phosphate <=> PPi + H+ + CDP-1,2-dianteisopentadecanoylglycerol | cytosol | 2.7.7.41 | 889932_._4_._peg_._1671 | -
palmitoyl-lipoteichoic acid synthesis (n=24), unlinked, D-alanine substituted | 24 ATP + 24 D-Alanine + Palmitoyllipoteichoic acid (n=24), linked, unsubstituted => 24 PPi + 24 AMP + 48 H+ + Palmitoyllipoteichoic acid (n=24), linked, D-alanine substituted | cytosol | - | 889932_._4_._peg_._1641 | -
isohexadecanoyl-lipoteichoic acid synthesis (n=24), unlinked, D-alanine substituted | 24 ATP + 24 D-Alanine + Isohexadecanoyllipoteichoic acid (n=24), linked, unsubstituted => 24 PPi + 24 AMP + 48 H+ + Isohexadecanoyllipoteichoic acid (n=24), linked, D-alanine substituted | cytosol | - | 889932_._4_._peg_._1641 | -
Maltodextrin glucosidase (dextrin) | 5 H2O + Dextrin => 6 D-Glucose | cytosol | - | 889932_._4_._peg_._145 or 889932_._4_._peg_._159 or 889932_._4_._peg_._163 | -
anteisopentadecanoyl-lipoteichoic acid synthesis (n=24), linked, glucose substituted | 24 UDP-glucose + Anteisopentadecanoyllipoteichoic acid (n=24), linked, unsubstituted <=> 24 UDP + Anteisopentadecanoyllipoteichoic acid (n=24), linked, glucose substituted | cytosol | 2.4.1.52 | 889932_._4_._peg_._1074 or 889932_._4_._peg_._1079 or 889932_._4_._peg_._1080 or 889932_._4_._peg_._1081 | -
UDPglucosamine 4-epimerase | UDP-glucosamine <=> UDP-galactosamine | cytosol | 5.1.3.16 | 889932_._4_._peg_._1771 or 889932_._4_._peg_._2903 or 889932_._4_._peg_._541 or 889932_._4_._peg_._979 | -
Arbutin 6-phosphate glucohydrolase | H2O + Arbutin-6P <=> D-glucose-6-phosphate + Quinol | cytosol | 3.2.1.86 | 889932_._4_._peg_._1146 or 889932_._4_._peg_._2323 or 889932_._4_._peg_._2324 or 889932_._4_._peg_._2522 or 889932_._4_._peg_._2630 or 889932_._4_._peg_._2927 or 889932_._4_._peg_._2930 or 889932_._4_._peg_._2931 or 889932_._4_._peg_._365 or 889932_._4_._peg_._719 | -
trehalose 6-phosphate:phosphate b-D-glucosyltransferase | Phosphate + Trehalose 6-phosphate <=> D-glucose-6-phosphate + beta-D-Glucose 1-phosphate | cytosol | 2.4.1.216 | 889932_._4_._peg_._26 | -
6-phospho-beta-glucosidase | H2O + Salicin-6P => D-glucose-6-phosphate + Saligenin | cytosol | - | 889932_._4_._peg_._1146 or 889932_._4_._peg_._2323 or 889932_._4_._peg_._2324 or 889932_._4_._peg_._2522 or 889932_._4_._peg_._2630 or 889932_._4_._peg_._2927 or 889932_._4_._peg_._2930 or 889932_._4_._peg_._2931 or 889932_._4_._peg_._365 or 889932_._4_._peg_._719 | -
citrate oxaloacetate-lyase (forming acetate from the pro-S carboxymethyl group of citrate) | Citrate <=> Acetate + Oxaloacetate | cytosol | 4.1.3.6 | 889932_._4_._peg_._902 or 889932_._4_._peg_._903 or 889932_._4_._peg_._901 | -
ATP:erythritol 4-phosphotransferase | ATP + Phycite <=> ADP + D-Erythritol 4-phosphate | cytosol | 2.7.1.27 | 889932_._4_._peg_._318 or 889932_._4_._peg_._657 | -
3-Oxooctodecanoyl-ACP:malonyl-[acyl-carrier-protein] C-acyltransferase (decarboxylating) | hexadecanoyl-acp + Malonyl-acyl-carrierprotein- => CO2 + ACP + 3-Oxooctodecanoyl-ACP | cytosol | 2.3.1.0 | (889932_._4_._peg_._1360 or 889932_._4_._peg_._490) and 889932_._4_._peg_._1364 | -
rxn04132 | H2O + 5-Hydroxyisourate => CO2 + H+ + (R)-Allantoin | cytosol | - | - | -
L-Lactate dehydrogenase (menaquinone) | L-Lactate + Menaquinone 8 => Pyruvate + Menaquinol 8 | cytosol | 1.1.2.3 | 889932_._4_._peg_._1032 or 889932_._4_._peg_._1991 or 889932_._4_._peg_._301 or 889932_._4_._peg_._445 or 889932_._4_._peg_._896 | -
anteisopentadecanoyl-lipoteichoic acid synthesis (n=24), unlinked, D-alanine substituted | 24 ATP + 24 D-Alanine + Anteisopentadecanoyllipoteichoic acid (n=24), linked, unsubstituted => 24 PPi + 24 AMP + 47 H+ + Anteisopentadecanoyllipoteichoic acid (n=24), linked, D-alanine substituted | cytosol | - | 889932_._4_._peg_._1641 | -
Se-Adenosylselenohomocysteine hydrolase | H2O + Se-Adenosylselenohomocysteine <=> Adenosine + Selenohomocysteine | cytosol | 3.3.1.1 | 889932_._4_._peg_._1350 | -
L-Serine hydro-lyase (adding homocysteine) | L-Serine + Selenohomocysteine <=> H2O + Selenocystathionine | cytosol | 4.2.1.22 | 889932_._4_._peg_._214 | -
ATP:protein-L-histidine N(pi)-phosphotransferase | ATP + Protein histidine <=> ADP + H+ + Protein N-pros-phosphohistidine | cytosol | 2.7.13.1 | 889932_._4_._peg_._178 or 889932_._4_._peg_._1892 or 889932_._4_._peg_._262 | -
isotetradecanoyl-lipoteichoic acid synthesis (n=24), linked, glucose substituted | 24 UDP-glucose + Isotetradecanoyllipoteichoic acid (n=24), linked, unsubstituted <=> 24 UDP + Isotetradecanoyllipoteichoic acid (n=24), linked, glucose substituted | cytosol | 2.4.1.52 | 889932_._4_._peg_._1074 or 889932_._4_._peg_._1079 or 889932_._4_._peg_._1080 or 889932_._4_._peg_._1081 | -
CDP-diacylglycerol synthetase (n-C18:1) | CTP + 1,2-dioctadec-11-enoyl-sn-glycerol 3-phosphate <=> PPi + H+ + CDP-1,2-dioctadec-11-enoylglycerol | cytosol | 2.7.7.41 | 889932_._4_._peg_._1671 | -
rxn06750 | CMP-N-acetylneuraminate + GM2 <=> CMP + H+ + GD2 | cytosol | 2.4.99.8 | 889932_._4_._peg_._1300 | -
CDP-diacylglycerol synthetase (n-C16:0) | CTP + 1,2-dihexadecanoyl-sn-glycerol 3-phosphate <=> PPi + H+ + CDP-1,2-dihexadecanoylglycerol | cytosol | 2.7.7.41 | 889932_._4_._peg_._1671 | -
PPTT | Isopentenyldiphosphate + pendp => PPi + H+ + all-trans-Hexaprenyl diphosphate | cytosol | 2.5.1.-, 2.5.1.33 | (889932_._4_._peg_._865 or 889932_._4_._peg_._923) or 889932_._4_._peg_._866 | -
trans-hexaprenyltranstransferase | Isopentenyldiphosphate + all-trans-Hexaprenyl diphosphate => PPi + H+ + all-trans-Heptaprenyl diphosphate | cytosol | 2.5.1.-, 2.5.1.30 | (889932_._4_._peg_._865 or 889932_._4_._peg_._923) and 889932_._4_._peg_._866 | -
rxn12008 | Isopentenyldiphosphate + all-trans-Heptaprenyl diphosphate => PPi + H+ + Farnesylfarnesylgeraniol | cytosol | 2.5.1.- | - | -
4-methyl-trans-pent-2-enoyl-ACP:NAD+ oxidoreductase (A-specific) | NADH + H+ + 4-methyl-trans-pent-2-enoyl-ACP => NAD + 4-methyl-pentanoyl-ACP | cytosol | 1.3.1.0 | 889932_._4_._peg_._1371 | -
4-methyl-pentanoyl-ACP:malonyl-[acyl-carrier-protein] C-acyltransferase (decarboxylating) | Malonyl-acyl-carrierprotein- + 4-methyl-pentanoyl-ACP => CO2 + ACP + 6-methyl-3-oxo-heptanoyl-ACP | cytosol | 2.3.1.0 | (889932_._4_._peg_._1360 or 889932_._4_._peg_._490) and 889932_._4_._peg_._1364 | -
12-methyl-trans-tridec-2-enoyl-ACP:NAD+ oxidoreductase (A-specific) | NADH + H+ + 12-methyl-trans-tridec-2-enoyl-ACP => NAD + 12-methyl-tridecanoyl-ACP | cytosol | 1.3.1.0 | 889932_._4_._peg_._1371 | -
12-methyl-tridecanoyl-ACP:malonyl-[acyl-carrier-protein] C-acyltransferase (decarboxylating) | Malonyl-acyl-carrierprotein- + 12-methyl-tridecanoyl-ACP => CO2 + ACP + 14-methyl-3-oxo-pentadecanoyl-ACP | cytosol | 2.3.1.0 | (889932_._4_._peg_._1360 or 889932_._4_._peg_._490) and 889932_._4_._peg_._1364 | -
[Protein]-L-serine epimerase | Protein serine <=> [Protein]-D-serine | cytosol | 5.1.1.16 | 889932_._4_._peg_._1916 | -
ADP:D-ribose-5-phosphate adenylyltransferase | ADP + ribose-5-phosphate <=> Phosphate + ADPribose | cytosol | 2.7.7.35 | 889932_._4_._peg_._1034 or 889932_._4_._peg_._972 | -
CMP-N-acetylneuraminate:alpha-N-acetylneuraminyl-2,3-beta-D-galactoside alpha-2,8-N-acetylneuraminyltransferase | CMP-N-acetylneuraminate + alpha-N-Acetylneuraminyl-2,3-beta-D-galactosyl-R <=> CMP + H+ + alpha-N-Acetylneuraminyl-2,8-alpha-N-acetylneuraminyl-2,3-beta-D- galactosyl-R | cytosol | 2.4.99.8 | 889932_._4_._peg_._1300 | -
isohexadecanoyl-lipoteichoic acid synthesis (n=24), linked, glucose substituted | 24 UDP-glucose + Isohexadecanoyllipoteichoic acid (n=24), linked, unsubstituted <=> 24 UDP + Isohexadecanoyllipoteichoic acid (n=24), linked, glucose substituted | cytosol | 2.4.1.52 | 889932_._4_._peg_._1074 or 889932_._4_._peg_._1079 or 889932_._4_._peg_._1080 or 889932_._4_._peg_._1081 | -
Lysolecithin 2,3-acylmutase | 3-Lysolecithin <=> 2-Lysolecithin | cytosol | 5.4.1.1 | 889932_._4_._peg_._644 | -
ADP:alpha-D-aldose-1-phosphate adenylyltransferase | ADP + beta-L-Aldose 1-phosphate <=> Phosphate + H+ + ADP-aldose | cytosol | 2.7.7.36 | 889932_._4_._peg_._1128 | -
isopentadecanoyl-phosphatidate cytidylyltransferase | CTP + 1,2-diisopentadecanoyl-sn-glycerol 3-phosphate <=> PPi + H+ + CDP-1,2-diisopentadecanoylglycerol | cytosol | 2.7.7.41 | 889932_._4_._peg_._1671 | -
Dihydrolipoamide:NAD+ oxidoreductase | NAD + Dihydrolipoamide <=> NADH + H+ + Lipoamide | cytosol | 1.8.1.4 | 889932_._4_._peg_._1810 | -
6-phospho-beta-D-glucosyl-(1->4)-D-glucose 6-phosphoglucohydrolase | H2O + cellobiose 6-phoshate => D-Glucose + D-glucose-6-phosphate | cytosol | 3.2.1.86 | (889932_._4_._peg_._1146 or 889932_._4_._peg_._2323 or 889932_._4_._peg_._2324 or 889932_._4_._peg_._2522 or 889932_._4_._peg_._2630 or 889932_._4_._peg_._2927 or 889932_._4_._peg_._2930 or 889932_._4_._peg_._2931 or 889932_._4_._peg_._365 or 889932_._4_._peg_._719) or (889932_._4_._peg_._1146 or 889932_._4_._peg_._2323 or 889932_._4_._peg_._2324 or 889932_._4_._peg_._2522 or 889932_._4_._peg_._2630 or 889932_._4_._peg_._2927 or 889932_._4_._peg_._2930 or 889932_._4_._peg_._2931 or 889932_._4_._peg_._365 or 889932_._4_._peg_._719) | -
8-methyl-trans-non-2-enoyl-ACP:NAD+ oxidoreductase (A-specific) | NADH + H+ + 8-methyl-trans-non-2-enoyl-ACP => NAD + 8-methyl-nonanoyl-ACP | cytosol | 1.3.1.0 | 889932_._4_._peg_._1371 | -
8-methyl-nonanoyl-ACP:malonyl-[acyl-carrier-protein] C-acyltransferase (decarboxylating) | Malonyl-acyl-carrierprotein- + 8-methyl-nonanoyl-ACP => CO2 + ACP + 10-methyl-3-oxo-undecanoyl-ACP | cytosol | 2.3.1.0 | (889932_._4_._peg_._1360 or 889932_._4_._peg_._490) and 889932_._4_._peg_._1364 | -
Undecaprenyl-diphospho-N-acetylmuramoyl-(N-acetylglucosamine)- | ATP + NH3 + Undecaprenyl-diphospho-N-acetylmuramoyl--N-acetylglucosamine-L-ala-D-glu-meso-2-6-diaminopimeloyl-D-ala-D-ala => ADP + Phosphate + H+ + Undecaprenyl-diphospho-N-acetylmuramoyl-(N-acetylglucosamine)-L-alanyl-D-glutaminyl-meso-2,6-diaminopimeloyl-D-alanyl-D-alanine | cytosol | 6.3.1.2 | 889932_._4_._peg_._1281 | -
adenylate kinase (Inorganic triphosphate) | AMP + Triphosphate <=> ADP + PPi | cytosol | - | 889932_._4_._peg_._858 | -
rxn04133 | H2O + 5-Hydroxyisourate => CO2 + H+ + Allantoin | cytosol | - | - | -
Acetamide amidohydrolase | H2O + Acetamide => NH3 + Acetate | cytosol | 3.5.1.4 | 889932_._4_._peg_._358 | -
hydrogen peroxide reductase (thioredoxin) | H2O2 + trdrd => 2 H2O + trdox | cytosol | 1.11.1.- | Thioredoxin or Thioredoxin or Thioredoxin | -
trans-Octodec-2-enoyl-ACP:NAD+ oxidoreductase (A-specific) | NADH + H+ + trans-Octodec-2-enoyl-ACP => NAD + Octodecanoyl-ACP | cytosol | 1.3.1.0 | 889932_._4_._peg_._1371 | -
CDP-diacylglycerol synthetase (n-C14:0) | CTP + 1,2-ditetradecanoyl-sn-glycerol 3-phosphate <=> PPi + H+ + CDP-1,2-ditetradecanoylglycerol | cytosol | 2.7.7.41 | 889932_._4_._peg_._1671 | -
2-dehydropantoate formaldehyde-lyase (3-methyl-2-oxobutanoate-forming) | 2-Dehydropantoate <=> Formaldehyde + 3-Methyl-2-oxobutanoate | cytosol | 2.1.2.11, 4.1.2.12 | 889932_._4_._peg_._2272 | -
formaldehyde:NAD+ oxidoreductase (mycothiol-formylating) | NAD + Formaldehyde + Mycothiol <=> NADH + H+ + S-Formylmycothiol | cytosol | 1.2.1.-, 1.2.1.66 | 889932_._4_._peg_._2153 | -
rxn11584 | H2O + Aryl dialkyl phosphate <=> H+ + Phenol + Dialkyl phosphate | cytosol | 3.1.8.1 | 889932_._4_._peg_._543 | -
Adenosine 3',5'-bisphosphate 3'-phosphohydrolase | H2O + Adenosine 3-5-bisphosphate => Phosphate + AMP | cytosol | 3.1.3.7 | - | -
2-octaprenyl-6-methoxyphenol hydroxylase | O2 + 2-Octaprenyl-6-methoxyphenol => H2O + 2-Octaprenyl-6-methoxy-1,4-benzoquinone | cytosol | - | - | -
TECA4S | H2O + 30 UDP-glucose + 30 UDP-N-acetyl-D-galactosamine => 30 UDP + 30 H+ + 30 UMP + tcam | cytosol | - | - | -
2-octaprenylphenol hydroxylase | O2 + 2 2-Octaprenylphenol => 2 2-Octaprenyl-6-hydroxyphenol | cytosol | - | - | -
Lysophospholipase L1 (2-acylglycerophosphoglycerol, n-C18:0) (periplasm) | H+ + ocdca + Glycerophosphoglycerol => H2O + 1-Acyl-sn-glycero-3-phosphoglycerol octadecanoyl | cytosol | 3.1.1.5 | - | -
Phospholipase A2 (phosphatidylglycerol, n-C18:0) (periplasm) | H+ + ocdca + 1-Acyl-sn-glycero-3-phosphoglycerol octadecanoyl => H2O + Phosphatidylglycerol dioctadecanoyl | cytosol | 3.1.1.4 | - | -
stearoyl-cardiolipin synthase | 2 Phosphatidylglycerol dioctadecanoyl => Glycerol + Stearoylcardiolipin (B. subtilis) | cytosol | - | - | -
CDP-glycerol:poly(glycerophosphate) glycerophosphotransferase | 45 CDPglycerol + N-Acetyl-beta-D-mannosaminyl-1,4-N-acetyl-D- glucosaminyldiphosphoundecaprenol => 45 CMP + 45 H+ + Prenol-45n teichoic acid | cytosol | 2.7.8.12 | - | -
Poly(glycerol-phosphate) alpha-glucosyltransferase | 45 UDP-glucose + Prenol-45n teichoic acid <=> 45 UDP + Prenol-45n teichoic acid-glucose substituted | cytosol | 2.4.1.52 | 889932_._4_._peg_._1074 or 889932_._4_._peg_._1079 or 889932_._4_._peg_._1080 or 889932_._4_._peg_._1081 | -
D-alanine-poly(phosphoribitol) ligase | 45 ATP + 45 D-Alanine + Prenol-45n teichoic acid => 45 PPi + 45 AMP + 90 H+ + Prenol-45n teichoic acid-alanine substituted | cytosol | 6.1.1.13 | 889932_._4_._peg_._1641 and 889932_._4_._peg_._1643 and 889932_._4_._peg_._1644 | -
Lysophospholipase L2 (2-acylglycerophosphoethanolamine, n-C18:0) | H+ + Glycerophosphoethanolamine + ocdca => H2O + 2-Acyl-sn-glycero-3-phosphoethanolamine (n-C18:0) | cytosol | 3.1.1.5 | - | -
Phospholipase A1 (phosphatidylethanolamine, n-C18:0) (periplasm) | H+ + ocdca + 2-Acyl-sn-glycero-3-phosphoethanolamine (n-C18:0) => H2O + phosphatidylethanolamine dioctadecanoyl | cytosol | 3.1.1.32 | - | -
Methyltransferase | S-Adenosyl-L-methionine + Tetrahydropteroyltri-L-glutamate => S-Adenosyl-homocysteine + H+ + 5-Methyltetrahydropteroyltri-L-glutamate | cytosol | 2.1.1.- | 889932_._4_._peg_._1126 or 889932_._4_._peg_._1520 | -
S-Adenosyl-L-methionine:unsaturated-phospholipid methyltransferase (methenylating) | S-Adenosyl-L-methionine + Phospholipid olefinic fatty acid <=> S-Adenosyl-homocysteine + H+ + Phospholipid methylene fatty acid | cytosol | 2.1.1.16 | 889932_._4_._peg_._2861 | -
S-adenosylmethione:2-demthylmenaquinone methyltransferase (menaquinone 7) | S-Adenosyl-homocysteine + H+ + Menaquinone 7 => S-Adenosyl-L-methionine + 2dmmq7 | cytosol | - | - | -
1,4-dihydroxy-2-naphthoate octaprenyltransferase | NADH + CO2 + PPi + H+ + 2dmmq7 => NAD + 1-4-Dihydroxy-2-naphthoate + all-trans-Heptaprenyl diphosphate | cytosol | - | - | -
ADP:alpha-D-aldose-1-phosphate adenylyltransferase | ADP + Glucose-1-phosphate <=> Phosphate + ADPglucose | cytosol | 2.7.7.36 | 889932_._4_._peg_._1128 | -
glycogen synthase (ADPGlc) | ADPglucose + glycogen(n-1) <=> ADP + Glycogen | cytosol | 2.4.1.21 | 889932_._4_._peg_._21 | -
1,4-alpha-glucan-branching enzyme | Phosphate + Glycogen <=> Glucose-1-phosphate + glycogen(n-1) | cytosol | - | 889932_._4_._peg_._22 | -
biotin-carboxyl-carrier-protein:carbon-dioxide ligase (ADP-forming) | ATP + H2CO3 + Holo-[carboxylase] <=> ADP + Phosphate + H+ + Carboxybiotin-carboxyl-carrier protein | cytosol | 6.3.4.14 | (889932_._4_._peg_._1368 or 889932_._4_._peg_._492) and (889932_._4_._peg_._290 or 889932_._4_._peg_._676) | -
Acetyl-CoA:carbon-dioxide ligase (ADP-forming) | Acetyl-CoA + Carboxybiotin-carboxyl-carrier protein => Malonyl-CoA + Holo-[carboxylase] | cytosol | 6.4.1.2 | (889932_._4_._peg_._1369 or 889932_._4_._peg_._493) and (889932_._4_._peg_._1370 or 889932_._4_._peg_._494) | -